Exchange and demand reactions in an organism or community that the file does not name
Subsystem of Tepidimicrobiaceae_MAG_11_testmultiplegenomes (TheMEMOLab/SalmonMicrobialGenomeAtlas_SMGA), a genome-scale metabolic model of an organism or community that the file does not name. It holds 3 reactions.

Boundary reactions, extracellular space, both ways: Methane; Enterochelin; Fe-enterobactin.